Glycine, serine and threonine metabolism - Stenotrophomonas maltophilia R551-3
KEGG pathway smt00260
Organism: Stenotrophomonas maltophilia R551-3 (Prokaryotes > Bacteria > other Gammaproteobacteria > Stenotrophomonas)
The steps and any description are KEGG's general ones. This genome's genes are matched to them by orthology.
Class: Metabolism > Amino acid metabolism

Serine is derived from 3-phospho-D-glycerate, an intermediate of glycolysis, and glycine is derived from serine. Threonine is an essential amino acid, which animals cannot synthesize. In bacteria and plants, threonine is derived from aspartate.

[Threonine biosynthesis, aspartate => homoserine => threonine (module M00018, complete in this genome)]
Step 1: L-Aspartate => 4-Phospho-L-aspartate. ATP + L-Aspartate <=> ADP + 4-Phospho-L-aspartate (R00480, EC 2.7.2.4). Catalysed by bifunctional aspartokinase / homoserine dehydrogenase 1: Smal_1749; bifunctional diaminopimelate decarboxylase / aspartate kinase: Smal_1011.
Step 2: 4-Phospho-L-aspartate => L-Aspartate 4-semialdehyde. L-Aspartate 4-semialdehyde + Orthophosphate + NADP+ <=> 4-Phospho-L-aspartate + NADPH + H+ (R02291, EC 1.2.1.11). Catalysed by aspartate-semialdehyde dehydrogenase: Smal_2854.
Step 3: L-Aspartate 4-semialdehyde <=> L-Homoserine. L-Homoserine + NAD+ <=> L-Aspartate 4-semialdehyde + NADH + H+ (R01773, EC 1.1.1.3). Catalysed by homoserine dehydrogenase: Smal_3049; bifunctional aspartokinase / homoserine dehydrogenase 1: Smal_1749. Alternatively: L-Homoserine + NADP+ <=> L-Aspartate 4-semialdehyde + NADPH + H+ (R01775, EC 1.1.1.3). Catalysed by homoserine dehydrogenase: Smal_3049; bifunctional aspartokinase / homoserine dehydrogenase 1: Smal_1749.
Step 4: L-Homoserine => O-Phospho-L-homoserine. ATP + L-Homoserine <=> ADP + O-Phospho-L-homoserine (R01771, EC 2.7.1.39). Catalysed by homoserine kinase: Smal_1750.
Step 5: O-Phospho-L-homoserine => L-Threonine. O-Phospho-L-homoserine + H2O <=> L-Threonine + Orthophosphate (R01466, EC 4.2.3.1). Catalysed by threonine synthase: Smal_1751.

[Betaine biosynthesis, choline => betaine (module M00555, complete in this genome)]
Step 1: Choline => Betaine aldehyde. Choline + Acceptor <=> Betaine aldehyde + Reduced acceptor (R01025, EC 1.1.99.1). Catalysed by choline dehydrogenase: Smal_1832.
Step 2: Betaine aldehyde => Betaine. Betaine aldehyde + NAD+ + H2O <=> Betaine + NADH + 2 H+ (R02565, EC 1.2.1.8). Catalysed by betaine-aldehyde dehydrogenase: Smal_1833. Alternatively: Betaine aldehyde + NADP+ + H2O <=> Betaine + NADPH + 2 H+ (R02566, EC 1.2.1.8). Catalysed by betaine-aldehyde dehydrogenase: Smal_1833.

[Glycine cleavage system (module M00621, complete in this genome)]
Step 1: Glycine + Lipoylprotein <=> [Protein]-S8-aminomethyldihydrolipoyllysine + CO2 (R03425, EC 1.4.4.2). Catalysed by glycine cleavage system P protein (glycine dehydrogenase): Smal_3000.
Step 2: [Protein]-S8-aminomethyldihydrolipoyllysine + Tetrahydrofolate <=> Dihydrolipoylprotein + 5,10-Methylenetetrahydrofolate + Ammonia (R04125, EC 2.1.2.10). Catalysed by glycine cleavage system T protein (aminomethyltransferase): Smal_3073.
Step 3: Dihydrolipoylprotein => Lipoylprotein. Dihydrolipoylprotein + NAD+ <=> Lipoylprotein + NADH + H+ (R03815, EC 1.8.1.4). Catalysed by dihydrolipoyl dehydrogenase: Smal_2632, Smal_3520.
Step 4: From the substrate of step 2: Glycine + Tetrahydrofolate => Ammonia + 5,10-Methylenetetrahydrofolate. Glycine + Tetrahydrofolate + NAD+ <=> 5,10-Methylenetetrahydrofolate + Ammonia + CO2 + NADH + H+ (R01221, EC 1.4.1.27). Catalysed by glycine cleavage system P protein (glycine dehydrogenase): Smal_3000; dihydrolipoyl dehydrogenase: Smal_2632, Smal_3520; glycine cleavage system T protein (aminomethyltransferase): Smal_3073; glycine cleavage system H protein: Smal_3072.

[Cysteine biosynthesis, homocysteine + serine => cysteine (module M00338, complete in this genome)]
Step 1: L-Serine + L-Homocysteine => L-Cystathionine. L-Serine + L-Homocysteine <=> L-Cystathionine + H2O (R01290, EC 4.2.1.22). Catalysed by cystathionine beta-synthase: Smal_0488.
Step 2: L-Cystathionine <=> L-Cysteine. L-Cystathionine + H2O <=> L-Cysteine + Ammonia + 2-Oxobutanoate (R01001, EC 4.4.1.1). Catalysed by cystathionine gamma-lyase: Smal_0489.

[Serine biosynthesis, glycerate-3P => serine (module M00020, partly present)]
Step 1: 3-Phospho-D-glycerate <=> 3-Phosphonooxypyruvate. 3-Phospho-D-glycerate + NAD+ <=> 3-Phosphonooxypyruvate + NADH + H+ (R01513, EC 1.1.1.95). Catalysed by D-3-phosphoglycerate dehydrogenase / 2-oxoglutarate reductase: Smal_1787.
Step 2: 3-Phosphonooxypyruvate <=> O-Phospho-L-serine. O-Phospho-L-serine + 2-Oxoglutarate <=> 3-Phosphonooxypyruvate + L-Glutamate (R04173, EC 2.6.1.52). Catalysed by phosphoserine aminotransferase: Smal_2540.
Step 3: O-Phospho-L-serine => L-Serine. Reaction R00582. No gene is listed for this step.

[Further reactions]
* Glycine <=> L-Serine. 5,10-Methylenetetrahydrofolate + Glycine + H2O <=> Tetrahydrofolate + L-Serine (R00945, EC 2.1.2.1). Catalysed by glycine hydroxymethyltransferase: Smal_0573.
* L-Serine => Pyruvate. L-Serine <=> Pyruvate + Ammonia (R00220, EC 4.3.1.17, 4.3.1.19). Catalysed by L-serine dehydratase: Smal_3047; threonine dehydratase: Smal_3331, Smal_3833.
* Glycine <=> L-2-Amino-3-oxobutanoic acid. Acetyl-CoA + Glycine <=> CoA + L-2-Amino-3-oxobutanoic acid (R00371, EC 2.3.1.29). Catalysed by glycine C-acetyltransferase: Smal_0804.
* L-Threonine => 2-Oxobutanoate. L-Threonine <=> 2-Oxobutanoate + Ammonia (R00996, EC 4.3.1.19). Catalysed by threonine dehydratase: Smal_3331, Smal_3833.
* L-Threonine => L-2-Amino-3-oxobutanoic acid. L-Threonine + NAD+ <=> L-2-Amino-3-oxobutanoic acid + NADH + H+ (R01465, EC 1.1.1.103). Catalysed by threonine 3-dehydrogenase: Smal_0806.
* L-Serine <=> D-Serine (R00589, EC 5.1.1.10). Catalysed by amino-acid racemase: Smal_2793.
* L-Serine => L-Cysteine. L-Serine + Hydrogen sulfide <=> L-Cysteine + H2O (R00891, EC 4.2.1.22). Catalysed by cystathionine beta-synthase: Smal_0488.
* L-Serine => Phosphatidylserine. CDP-diacylglycerol + L-Serine <=> CMP + Phosphatidylserine (R01800, EC 2.7.8.8). Catalysed by CDP-diacylglycerol---serine O-phosphatidyltransferase: Smal_0529, Smal_2417.
* L-Serine => L-Tryptophan. L-Serine + Indoleglycerol phosphate <=> L-Tryptophan + D-Glyceraldehyde 3-phosphate + H2O (R02722, EC 4.2.1.20). Catalysed by tryptophan synthase alpha chain: Smal_2841; tryptophan synthase beta chain: Smal_2843.
* D-Glycerate <=> Hydroxypyruvate. D-Glycerate + NAD+ <=> Hydroxypyruvate + NADH + H+ (R01388, EC 1.1.1.81). Catalysed by glyoxylate/hydroxypyruvate/2-ketogluconate reductase: Smal_2855.
* D-Glycerate <=> Hydroxypyruvate. D-Glycerate + NADP+ <=> Hydroxypyruvate + NADPH + H+ (R01392, EC 1.1.1.79, 1.1.1.81). Catalysed by glyoxylate/hydroxypyruvate/2-ketogluconate reductase: Smal_2855.
* D-Glycerate => 3-Phospho-D-glycerate. ATP + D-Glycerate <=> ADP + 3-Phospho-D-glycerate (R01514, EC 2.7.1.31). Catalysed by D-glycerate 3-kinase: Smal_3034.
* 2-Phospho-D-glycerate <=> 3-Phospho-D-glycerate (R01518, EC 5.4.2.11). Catalysed by 2,3-bisphosphoglycerate-dependent phosphoglycerate mutase: Smal_1198.

[Compounds on the reference map, across all species]
CO2; Ammonia; Pyruvate; Glycine; Glyoxylate; L-Aspartate; L-Serine; L-Tryptophan; L-Cysteine; Tetrahydrofolate; 2-Oxobutanoate; Choline; 5,10-Methylenetetrahydrofolate; Hydroxypyruvate; L-Threonine; 3-Phospho-D-glycerate; Sarcosine; D-Glycerate; L-Homoserine; Creatine; 5-Aminolevulinate; L-Aspartate 4-semialdehyde; Methylglyoxal; Betaine aldehyde; Guanidinoacetate; 2-Phospho-D-glycerate; Betaine; D-Serine; 1,3-Diaminopropane; O-Phospho-L-serine; N,N-Dimethylglycine; O-Phospho-L-homoserine; [Protein]-S8-aminomethyldihydrolipoyllysine; D-Lombricine; Aminoacetone; Lipoylprotein; L-Cystathionine; Phosphatidylserine; N-Phospho-D-lombricine; Dihydrolipoylprotein; 4-Phospho-L-aspartate; (R)-1-Aminopropan-2-ol; 3-Phosphonooxypyruvate; L-2,4-Diaminobutanoate; L-2-Amino-3-oxobutanoic acid; Hydroxyacetone; L-Allothreonine; Ectoine; N(gamma)-Acetyldiaminobutyrate; 5-Hydroxyectoine; N(alpha)-Acetyl-L-2,4-diaminobutyrate

[Modules complete in this genome]
* Cysteine biosynthesis, homocysteine + serine => cysteine (M00338)
* Threonine biosynthesis, aspartate => homoserine => threonine (M00018)
* Betaine biosynthesis, choline => betaine (M00555)
* Glycine cleavage system (M00621)
